Gut microbiome atlas model msp_0048: Pyrimidine metabolism
Organism: [Eubacterium] sp. CAG:38 (metagenomic species pangenome msp_0048)
56 reactions.
The model file names no subsystems; reactions are grouped by the subsystem or pathway that their identifiers have in BiGG, VMH, KEGG or MetaCyc, so a group may be only a fragment of its pathway.

reaction | equation | compartment | EC | gene rule | PMID
rxn00107 | ATP + 2'-Deoxy-5-hydroxymethylcytidine-5'-diphosphate <-> ADP + 2'-Deoxy-5-hydroxymethylcytidine-5'-triphosphate | cytosol | 2.7.4.6 | - | -
rxn00117: ATP:nucleoside-diphosphate phosphatransferase | ATP + UDP <-> ADP + UTP | cytosol | 2.7.4.6 | - | -
rxn00368: UTP:cytidine 5'-phosphotransferase | UTP + Cytidine -> UDP + CMP | cytosol | 2.7.1.48 | - | -
rxn00410: UTP:ammonia ligase(ADP-forming) | ATP + NH3 + UTP <-> ADP + Phosphate + CTP + 2 H+ | cytosol | 6.3.4.2 | - | -
rxn00367: CTP pyrophosphohydrolase | H2O + CTP -> PPi + CMP | cytosol | 3.6.1.8 | - | -
rxn00409: ATP:nucleoside-diphosphate phosphatransferase | ATP + CDP <-> ADP + CTP | cytosol | 2.7.4.6 | - | -
rxn00412: UTP:ammonia ligase(ADP-forming) | H2O + ATP + L-Glutamine + UTP -> ADP + Phosphate + L-Glutamate + CTP + 2 H+ | cytosol | 6.3.4.2 | - | -
rxn00463: Uridine triphosphate pyrophosphohydrolase | H2O + UTP -> PPi + UMP | cytosol | 3.6.1.8, 3.6.1.19 | - | -
rxn00119: ATP:nucleoside-phosphate phosphotransferase | ATP + UMP <-> ADP + UDP | cytosol | 2.7.4.4, 2.7.4.14, 2.7.4.22, 2.7.4.- | - | -
rxn00708: Uridine 5'-monophosphate phosphohydrolase | H2O + UMP -> Phosphate + H+ + Uridine | cytosol | 3.1.3.5, 3.1.3.5 | - | -
rxn00709: ATP:uridine 5'-phosphotransferase | ATP + Uridine -> ADP + UMP | cytosol | 2.7.1.48 | - | -
rxn00710: Orotidine-5'-phosphate carboxy-lyase | H+ + Orotidylic acid <-> CO2 + UMP | cytosol | 4.1.1.23 | - | -
rxn00712: UTP:uridine 5'-phosphotransferase | UTP + Uridine -> UDP + UMP | cytosol | 2.7.1.48 | - | -
rxn00713: GTP:uridine 5'-phosphotransferase | GTP + Uridine -> GDP + UMP | cytosol | 2.7.1.48 | - | -
rxn00715: ITP:uridine 5'-phosphotransferase | ITP + Uridine -> IDP + UMP | cytosol | 2.7.1.48 | - | -
rxn01366: Uridine:orthophosphate ribosyltransferase | Phosphate + H+ + Uridine <-> Uracil + Ribose 1-phosphate | cytosol | 2.4.2.2, 2.4.2.3 | - | -
rxn00711: UMP:pyrophosphate phosphoribosyltransferase | Uracil + PRPP -> PPi + UMP | cytosol | 2.4.2.9 | - | -
rxn01799: deoxyuridine:orthophosphate 2-deoxy-D-ribosyltransferase | Phosphate + H+ + Deoxyuridine <-> Uracil + deoxyribose-1-phosphate | cytosol | 2.4.2.1, 2.4.2.4, 2.4.2.23, 2.4.2.2 | - | -
rxn01146: Thymidine:orthophosphate deoxyribosyltransferase | Phosphate + H+ + Thymidine <-> Thymine + deoxyribose-1-phosphate | cytosol | 2.4.2.4 | - | -
rxn01648: Cytidine:orthophosphate alpha-D-ribosyltransferase | Phosphate + H+ + Cytidine <-> Cytosine + Ribose 1-phosphate | cytosol | 2.4.2.2 | - | -
rxn00362: Cytidine-5'-monophosphate phosphoribo(deoxyribo)hydrolase | H2O + CMP <-> ribose-5-phosphate + Cytosine | cytosol | 3.2.2.10 | - | -
rxn00717: Cytosine aminohydrolase | H2O + H+ + Cytosine -> NH3 + Uracil | cytosol | 3.5.4.1 | - | -
rxn01370: dGTP:uridine 5'-phosphotransferase | dGTP + Uridine -> UMP + dGDP | cytosol | 2.7.1.48 | - | -
rxn01679: dUTP:uridine 5'-phosphotransferase | Uridine + dUTP -> UMP + dUDP | cytosol | 2.7.1.48 | - | -
rxn01517: ATP:dTMP phosphotransferase | ATP + dUMP <-> ADP + dUDP | cytosol | 2.7.4.4, 2.7.4.9 | - | -
rxn01678: ATP:nucleoside-diphosphate phosphatransferase | ATP + dUDP <-> ADP + dUTP | cytosol | 2.7.4.6 | - | -
rxn01519: dUTP nucleotidohydrolase | H2O + dUTP -> PPi + dUMP | cytosol | 3.6.1.19, 3.6.1.23 | - | -
rxn01521: 5'-nucleotidase (dUMP) | H2O + dUMP -> Phosphate + H+ + Deoxyuridine | cytosol | 3.1.3.5, 3.1.3.5 | - | -
rxn01518: ATP:deoxyuridine 5'-phosphotransferase | ATP + Deoxyuridine -> ADP + dUMP | cytosol | 2.7.1.21 | - | -
rxn01706: dUTP:cytidine 5'-phosphotransferase | dUTP + Cytidine -> CMP + dUDP | cytosol | 2.7.1.48 | - | -
rxn05236: Ribonucleotide reductase: UTP | UTP + trdrd -> H2O + dUTP + trdox | cytosol | 1.17.4.2 | - | -
rxn00212: UDPglucose pyrophosphohydrolase | H2O + UDP-glucose -> Glucose-1-phosphate + UMP | cytosol | 3.6.1.8, 3.6.1.9, 3.6.1.45 | - | -
rxn00363: Cytidine-5'-monophosphate phosphohydrolase | H2O + CMP -> Phosphate + H+ + Cytidine | cytosol | 3.1.3.5, 3.1.3.5 | - | -
rxn00365: ATP:cytidine 5'-phosphotransferase | ATP + Cytidine -> ADP + CMP | cytosol | 2.7.1.48 | - | -
rxn00369: GTP:cytidine 5'-phosphotransferase | GTP + Cytidine -> GDP + CMP | cytosol | 2.7.1.48 | - | -
rxn00707: ITP:cytidine 5'-phosphotransferase | ITP + Cytidine -> CMP + IDP | cytosol | 2.7.1.48 | - | -
rxn01368: Cytidine aminohydrolase | H2O + H+ + Cytidine -> NH3 + Uridine | cytosol | 3.5.4.5 | - | -
rxn01510: dGTP:cytidine 5'-phosphotransferase | dGTP + Cytidine -> CMP + dGDP | cytosol | 2.7.1.48 | - | -
rxn00364: ATP:CMP phosphotransferase | ATP + CMP <-> ADP + CDP | cytosol | 2.7.4.14 | - | -
rxn00414: Carbon-dioxide:L-glutamine amido-ligase (ADP-forming, | H2O + 2 ATP + L-Glutamine + H2CO3 -> 2 ADP + Phosphate + L-Glutamate + H+ + Carbamoylphosphate | cytosol | 6.3.5.5 | - | -
rxn01018: Carbamoyl-phosphate:L-aspartate carbamoyltransferase | L-Aspartate + Carbamoylphosphate -> Phosphate + 2 H+ + N-Carbamoyl-L-aspartate | cytosol | 2.1.3.2 | - | -
rxn01465: (S)-Dihydroorotate amidohydrolase | H2O + S-Dihydroorotate <-> H+ + N-Carbamoyl-L-aspartate | cytosol | 3.5.2.3 | - | -
rxn00654: N-Carbamoyl-beta-alanine amidohydrolase | H2O + 2 H+ + 3-Ureidopropanoate -> CO2 + NH3 + beta-Alanine | cytosol | 3.5.1.6 | - | -
rxn00714: P1,P4-Bis(5'-nucleosyl)-tetraphosphate nucleotidohydrolase | H2O + UppppU -> UTP + UMP | cytosol | 3.6.1.17 | - | -
rxn01025: 5-Methylcytosine aminohydrolase | H2O + H+ + 5-Methylcytosine -> NH3 + Thymine | cytosol | 3.5.4.1 | - | -
rxn01361: (S)-Dihydroorotate:(acceptor) oxidoreductase | NADH + H+ + Orotate -> NAD + S-Dihydroorotate | cytosol | 1.3.1.14, 1.3.99.11, 1.3.3.2 | - | -
rxn01362: Orotidine-5'-phosphate:pyrophosphate phosphoribosyltransferase | PRPP + Orotate -> PPi + Orotidylic acid | cytosol | 2.4.2.10 | - | -
rxn01513: ATP:dTMP phosphotransferase | ATP + dTMP <-> ADP + dTDP | cytosol | 2.7.4.12, 2.7.4.9 | - | -
rxn01800: Deoxycytidine aminohydrolase | H2O + H+ + Deoxycytidine -> NH3 + Deoxyuridine | cytosol | 3.5.4.14, 3.5.4.5 | - | -
rxn02522: 2',3'-Cyclic UMP 3'-nucleotidohydrolase | H2O + 2',3'-Cyclic UMP -> 3'-UMP | cytosol | 3.1.4.16 | - | -
rxn01367: Uridine 3'-monophosphate phosphohydrolase | H2O + 3'-UMP -> Phosphate + H+ + Uridine | cytosol | 3.1.3.6 | - | -
rxn02762: 2',3'-Cyclic CMP 3'-nucleotidohydrolase | H2O + 2',3'-Cyclic CMP -> 3'-CMP | cytosol | 3.1.4.16 | - | -
rxn01704: Cytidine 3'-phosphate phosphohydrolase | H2O + 3'-CMP -> Phosphate + H+ + Cytidine | cytosol | 3.1.3.6 | - | -
rxn03188: 3-Ureidoisobutyrate amidohydrolase | H2O + 2 H+ + 3-Ureidoisobutyrate -> CO2 + NH3 + 3-Aminoisobutanoate | cytosol | 3.5.1.6 | - | -
rxn05289: TRDR | NADP + trdrd -> NADPH + H+ + trdox | cytosol | 1.6.4.5, 1.8.1.9 | - | -
rxn06075: 2'-Deoxyuridine 5'-diphosphate:oxidized-thioredoxin | UDP + trdrd -> H2O + dUDP + trdox | cytosol | 1.17.4.1 | - | -